One subsystem of Bacteroides_12 (cgj-tang/MAMBO_MCMC_run), a genome-scale metabolic model of an organism or community that the file does not name: 12 reactions and 9 genes.
The model file names no subsystems; reactions are grouped by the subsystem or pathway that their identifiers have in BiGG, VMH, KEGG or MetaCyc, so a group may be only a fragment of its pathway.

1. ATP:pyridoxal 5'-phosphotransferase, EC 2.7.1.35
   ATP + Pyridoxal ⇌ ADP + Pyridoxal phosphate  (cytosol_0)
   Genes: kb|g.244851.CDS.1283

2. ATP:pyridoxal 5'-phosphotransferase, EC 2.7.1.35
   ATP + PM ⇌ ADP + Pyridoxamine phosphate  (cytosol_0)
   Genes: kb|g.244851.CDS.1283

3. Pyridoxamine-5'-phosphate:oxygen oxidoreductase (deaminating), EC 1.4.3.5
   H2O + O2 + Pyridoxamine phosphate → NH3 + Pyridoxal phosphate + H2O2  (cytosol_0)
   Genes: (kb|g.244851.CDS.656) or (kb|g.244851.CDS.3693)

4. ATP:pyridoxal 5'-phosphotransferase, EC 2.7.1.-, 2.7.1.35
   ATP + Pyridoxol ⇌ ADP + Pyridoxine phosphate  (cytosol_0)
   Genes: kb|g.244851.CDS.1283

5. Pyridoxine 5-phosphate:oxygen oxidoreductase (deaminating), EC 1.4.3.5
   O2 + Pyridoxine phosphate → Pyridoxal phosphate + H2O2  (cytosol_0)
   Genes: (kb|g.244851.CDS.656) or (kb|g.244851.CDS.3693)

6. O-Phospho-4-hydroxy-L-threonine phospho-lyase (adding water), EC 4.2.3.1
   H2O + 4-(Phosphonooxy)-threonine → Phosphate + H+ + 4-Hydroxy-L-threonine  (cytosol_0)
   Genes: kb|g.244851.CDS.2210

7. D-erythrose 4-phosphate:NAD+ oxidoreductase, EC 1.2.1.72
   H2O + NAD + D-Erythrose4-phosphate → NADH + 2 H+ + 4-Phosphoerythronate  (cytosol_0)
   Genes: kb|g.244851.CDS.3733

8. 4-phospho-D-erythronate:NAD+ 2-oxidoreductase, EC 1.1.1.290
   NAD + 4-Phosphoerythronate ⇌ NADH + H+ + 2-Oxo-3-hydroxy-4-phosphobutanoate  (cytosol_0)
   Genes: kb|g.244851.CDS.1926

9. O-Phospho-4-hydroxy-L-threonine:2-oxoglutarate aminotransferase, EC 2.6.1.52
   2-Oxoglutarate + 4-(Phosphonooxy)-threonine ⇌ L-Glutamate + 2-Oxo-3-hydroxy-4-phosphobutanoate  (cytosol_0)
   Genes: kb|g.244851.CDS.3459

10. NAD-dependent threonine 4-phosphate dehydrogenase, EC 1.1.1.262
   NAD + 4-(Phosphonooxy)-threonine ⇌ NADH + H+ + 2-Amino-3-oxo-4-phosphonooxybutyrate  (cytosol_0)
   Genes: kb|g.244851.CDS.2011

11. rxn05116
   H+ + 2-Amino-3-oxo-4-phosphonooxybutyrate → CO2 + 3-Amino-2-oxopropyl phosphate  (cytosol_0)
   Genes: unknown gene

12. pyridoxine 5'-phosphate synthase, EC 2.6.99.2
   1-deoxy-D-xylulose5-phosphate + 3-Amino-2-oxopropyl phosphate → 2 H2O + Phosphate + 2 H+ + Pyridoxine phosphate  (cytosol_0)
   Genes: kb|g.244851.CDS.40

Subsystem: Vitamin B6 metabolism